EMBL GEMs Escherichia coli O157 H7 str Sakai Sakai substr RIMD 0509952: Aromatic Acid Breakdown
Organism: Escherichia coli O157 H7 str Sakai Sakai substr RIMD 0509952
3 reactions and 10 genes.
The model file names no subsystems; reactions are grouped by the subsystem or pathway that their identifiers have in BiGG, VMH, KEGG or MetaCyc, so a group may be only a fragment of its pathway.

1. HPA permease (3HOXPACt2pp)
   H+ [periplasm] + 3 Hydroxyphenylacetic acid [periplasm] => H+ [cytosol] + 3 Hydroxyphenylacetic acid [cytosol]
   Genes: NP_310931.1

2. HPA monooxygenase (3HPAOX), EC 1.14.14.9
   H+ + NADH + O2 + 3 Hydroxyphenylacetic acid => H2O + NAD+ + 3-4-Dihydroxyphenylacetate  (cytosol)
   Genes: NP_310933.1 and NP_310934.1

3. Phenylacetic acid transport via outer membrane porin (PACt1)
   Phenylacetic acid [extracellular space] <=> Phenylacetic acid [periplasm]
   Genes: NP_308295.1 or NP_308472.2 or NP_309039.1 or NP_310103.1 or NP_310359.2 or NP_310729.1 or NP_311131.1

Genes: NP_310931.1, NP_310933.1, NP_310934.1, NP_308295.1, NP_308472.2, NP_309039.1, NP_310103.1, NP_310359.2, NP_310729.1, NP_311131.1